210.8698 (emmamglass/PATHGENN): Ubiquinone and other terpenoid-quinone biosynthesis
Organism: Helicobacter pylori
19 reactions and 13 genes.
The model file names no subsystems; reactions are grouped by the subsystem or pathway that their identifiers have in BiGG, VMH, KEGG or MetaCyc, so a group may be only a fragment of its pathway.
Gene identifiers with a prefix, such as slim:SCL_1170, appear to be sequence matches in KEGG and can belong to other species.

reaction | equation | compartment | EC | gene rule | PMID
R05614 | 2-Octaprenyl-3-methyl-5-hydroxy-6-methoxy-1,4-benzoquinone + S-Adenosyl-L-methionine <=> Ubiquinone-8 + S-Adenosyl-homocysteine + 3 H+ | cytosol | 2.1.1.64 | slim:SCL_1170 | -
S-Adenosyl-L-Methionine:3-(All-Trans-Octaprenyl)Benzene-1,2-Diol 2-O-Methyltransferase | 2-Octaprenyl-6-hydroxyphenol + S-Adenosyl-L-methionine <=> 2-Octaprenyl-6-methoxyphenol + S-Adenosyl-homocysteine + H+ | cytosol | 2.1.1.222 | slim:SCL_1170 | -
S-Adenosyl-L-Methionine:3-Polyprenylcatechol 1-O-Methyltransferase; | 3-Polyprenylcatechol + S-Adenosyl-L-methionine <=> 2-Polyprenyl-6-methoxyphenol + S-Adenosyl-homocysteine + H+ | cytosol | 2.1.1.-, 2.1.1.222 | slim:SCL_1170 | -
R08781 | 2-Polyprenyl-3-methyl-5-hydroxy-6-methoxy-1,4-benzoquinone + S-Adenosyl-L-methionine <=> Q + S-Adenosyl-homocysteine | cytosol | 2.1.1.114, 2.1.1.64 | slim:SCL_1170 | -
R08774 | 2-Polyprenyl-6-methoxy-1,4-benzoquinone + S-Adenosyl-L-methionine <=> 2-Polyprenyl-3-methyl-6-methoxy-1,4-benzoquinone + S-Adenosyl-homocysteine + H+ | cytosol | 2.1.1.201 | hpb:HELPY_1456 or ccha:ELD05_13145 | -
S-Adenosyl-L-Methione:Demethylmenaquinone Methyltransferase | 2dmmq7 + S-Adenosyl-L-methionine <=> mql7 + S-Adenosyl-homocysteine + H+ | cytosol | 2.1.1.163 | hpb:HELPY_1456 or ccha:ELD05_13145 | -
S-adenosyl-L-methione:demethylmenaquinol methyltransferase | Demethylmenaquinol + S-Adenosyl-L-methionine <=> Menaquinol + S-Adenosyl-homocysteine + H+ | cytosol | 2.1.1.163 | hpb:HELPY_1456 or ccha:ELD05_13145 | -
Nadh:Menaquinone Oxidoreductase | NADH + H+ + mql7 <=> NAD + Menaquinol | cytosol | 1.6.5.2 | meth:MBMB1_1731 | -
4-hydroxy-3-polyprenylbenzoate carboxy-lyase | 2-Polyprenylphenol + CO2 <=> 4-Hydroxy-3-polyprenylbenzoate + H+ | cytosol | 4.1.1.- | hps:HPSH_07560 or hpa:HPAG1_0996 | -
Polyisopentenylpyrolinate:4-hydroxybenzoate nonaprenyltransferase | Polyprenyl diphosphate + 4-Hydroxybenzoate <=> PPi + H+ + 4-Hydroxy-3-polyprenylbenzoate | cytosol | 2.5.1.-, 2.5.1.39 | hpz:HPKB_0042 | -
Tyrosine Transaminase | L-Tyrosine + 2-Oxoglutarate <=> p-hydroxyphenylpyruvate + L-Glutamate | cytosol | 2.6.1.1, 2.6.1.5, 2.6.1.57 | mdv:C5Q96_00430 or hpyb:HPOKI102_03655 | -
rxn03397_c | 2-Octaprenyl-6-methoxy-1,4-benzoquinone + S-Adenosyl-L-methionine => 2-Octaprenyl-3-methyl-6-methoxy-1,4-benzoquinone + S-Adenosyl-homocysteine + H+ | cytosol | 2.1.1.201 | hpb:HELPY_1456 or ccha:ELD05_13145 | -
rxn04674 | Demethylphylloquinone + S-Adenosyl-L-methionine => Vitamin K1 + S-Adenosyl-homocysteine + H+ | cytosol | 2.1.1.163 | hpb:HELPY_1456 or ccha:ELD05_13145 | -
R08588 | Dehypoxanthine futalosine => Cyclic de-hypoxanthine futalosine + 2 H+ | cytosol | 1.21.-.- | saf:SULAZ_1656 or hpf:HPF30_0672 | -
RXN-2562 | delta-Tocopherol + S-Adenosyl-L-methionine => beta-Tocopherol + S-Adenosyl-homocysteine + H+ | cytosol | 2.1.1.95 | moc:BB934_00915 | -
S-adenosyl-L-methionine:gamma-tocopherol 5-O-methyltransferase | gamma-Tocopherol + S-Adenosyl-L-methionine => Vitamin E + S-Adenosyl-homocysteine + H+ | cytosol | 2.1.1.95 | moc:BB934_00915 | -
4-Hydroxybenzoyl-CoA hydrolase | 4-Hydroxybenzoyl-CoA + H2O => CoA + H+ + 4-Hydroxybenzoate | cytosol | 3.1.2.23 | ebh:BSEPE_1076 | -
All-Trans-Octaprenyl-Diphosphate:4-Hydroxybenzoate 3-Octaprenyltransferase | Farnesylfarnesylgeraniol + 4-Hydroxybenzoate => 3-Octaprenyl-4-hydroxybenzoate + PPi + H+ | cytosol | 2.5.1.-, 2.5.1.39 | hpz:HPKB_0042 | -
chorismate pyruvate-lyase (4-hydroxybenzoate-forming) | Pyruvate + 4-Hydroxybenzoate => Chorismate | cytosol | 4.1.3.40 | - | -